Pentose and glucuronate interconversions in Anaeromassilibacillus sp. An200
Subsystem of 1965587.0 (lanl/friendlyNets), a genome-scale metabolic model of Anaeromassilibacillus sp. An200. It holds 16 reactions and 18 genes.
The model file names no subsystems; reactions are grouped by the subsystem or pathway that their identifiers have in BiGG, VMH, KEGG or MetaCyc, so a group may be only a fragment of its pathway.

1. ATP:D-xylulose 5-phosphotransferase (rxn01199_c0), EC 2.7.1.17
   D-Lyxulose + ATP => D-Xylulose5-phosphate + ADP + H+  (cytosol)
   Genes: WP_087241900.1 or WP_087241445.1 or WP_162611278.1 or WP_087240612.1

2. L-ribulose-5-phosphate 4-epimerase (rxn04082_c0), EC 5.1.3.4
   L-ribulose-5-phosphate <=> D-Xylulose5-phosphate  (cytosol)
   Genes: WP_087239736.1

3. ATP:D-ribulose 5-phosphotransferase (rxn01114_c0), EC 2.7.1.16, 2.7.1.47
   D-Ribulose + ATP => D-Ribulose5-phosphate + ADP + H+  (cytosol)
   Genes: WP_087242560.1 or WP_087239738.1

4. 5-Dehydro-4-deoxy-D-glucuronate ketol-isomerase (rxn03043_c0), EC 5.3.1.17
   5-Dehydro-4-deoxy-D-glucuronate <=> 2,5-Diketo-3-deoxy-D-gluconate  (cytosol)
   Genes: WP_087241976.1

5. 2-Dehydro-3-deoxy-D-gluconate:NAD+ 5-oxidoreductase (rxn01124_c0), EC 1.1.1.125, 1.1.1.127
   2-keto-3-deoxygluconate + NAD <=> NADH + H+ + 2,5-Diketo-3-deoxy-D-gluconate  (cytosol)
   Genes: WP_087241978.1

6. L-Arabinose aldose-ketose-isomerase (rxn01292_c0), EC 5.3.1.4
   L-Arabinose <=> L-Ribulose  (cytosol)
   Genes: WP_087239780.1

7. ATP:L-ribulose 5-phosphotransferase (rxn01763_c0), EC 2.7.1.16
   ATP + L-Ribulose => ADP + H+ + L-ribulose-5-phosphate  (cytosol)
   Genes: WP_087242560.1 or WP_087239738.1

8. UTP:alpha-D-glucose-1-phosphate uridylyltransferase (rxn00213_c0), EC 2.7.7.9
   UTP + Glucose-1-phosphate => PPi + UDP-glucose  (cytosol)
   Genes: WP_087237253.1

9. D-Galacturonate aldose-ketose-isomerase (rxn01457_c0), EC 5.3.1.12
   D-Galacturonate <=> D-Tagaturonate  (cytosol)
   Genes: WP_087242234.1

10. D-Altronate:NAD+ 3-oxidoreductase (rxn01857_c0), EC 1.1.1.58
   D-Altronate + NAD <=> NADH + H+ + D-Tagaturonate  (cytosol)
   Genes: WP_087242232.1

11. D-Galacturonate aldose-ketose-isomerase (rxn15293_c0), EC 5.3.1.12
   galacturonate <=> D-Tagaturonate  (cytosol)
   Genes: WP_087242234.1

12. ATP:L-xylulose 1-phosphotransferase (rxn01390_c0), EC 2.7.1.5
   L-Lyxulose + ATP => L-Xylulose 1-phosphate + ADP + H+  (cytosol)
   Genes: WP_087238767.1 or WP_242969375.1

13. D-altronate hydro-lyase (2-dehydro-3-deoxy-D-gluconate-forming) (rxn01122_c0), EC 4.2.1.7
   D-Altronate => H2O + 2-keto-3-deoxygluconate  (cytosol)
   Genes: WP_087242231.1

14. D-mannonate hydro-lyase (rxn03885_c0), EC 4.2.1.8
   D-Mannonate => H2O + 2-keto-3-deoxygluconate  (cytosol)
   Genes: WP_087237998.1

15. L-lyxose aldose-ketose-isomerase (rxn01394_c0), EC 5.3.1.-
   L-Lyxulose <=> L-Lyxose  (cytosol)
   Genes: WP_087237921.1

16. D-glucuronate aldose-ketose-isomerase (rxn01080_c0), EC 5.3.1.12
   Glucuronate <=> D-Fructuronate  (cytosol)
   Genes: WP_087242234.1

Genes: WP_087241900.1, WP_087241445.1, WP_162611278.1, WP_087240612.1, WP_087239736.1, WP_087242560.1, WP_087239738.1, WP_087241976.1, WP_087239780.1, WP_087237253.1, WP_087241978.1, WP_087242234.1, WP_087242232.1, WP_087238767.1, WP_242969375.1, WP_087242231.1, WP_087237998.1, WP_087237921.1